One subsystem of output_orthofinder_from_UTI89 (PaulineGHG/aucomana), a genome-scale metabolic model of an organism or community that the file does not name: 9 reactions and 11 genes.

1. HAM1-like protein
   H2O + CTP → H+ + phosphate + CDP  (cytosol)
   Genes: SF2945

2. ribonucleoside diphosphate reductase 1
   CDP + a reduced thioredoxin → dCDP + an oxidized thioredoxin + H2O  (cytosol)
   Genes: (SF2703) or (SF2316) or (SF2704) or (SF2317)

3. nucleoside diphosphate kinase
   dCDP + ATP → dCTP + ADP  (cytosol)
   Genes: SF2564

4. ribonucleoside diphosphate reductase 1
   UDP + a reduced thioredoxin → dUDP + an oxidized thioredoxin + H2O  (cytosol)
   Genes: (SF2703) or (SF2316) or (SF2704) or (SF2317)

5. nucleoside diphosphate kinase
   dUDP + ATP → dUTP + ADP  (cytosol)
   Genes: SF2564

6. deoxyuridine 5'-triphosphate nucleotidohydrolase
   dUTP + H2O → H+ + dUMP + diphosphate  (cytosol)
   Genes: SF3679

7. thymidylate synthetase
   a 5,10-methylenetetrahydrofolate + dUMP → dTMP + a 7,8-dihydrofolate  (cytosol)
   Genes: (SF2837) or (SF3924)

8. putative thymidylate kinase
   ATP + dTMP → ADP + dTDP  (cytosol)
   Genes: (SF1102) or (SF1101)

9. nucleoside diphosphate kinase
   dTDP + ATP → dTTP + ADP  (cytosol)
   Genes: SF2564

Genes: SF2703, SF2316, SF2704, SF2317, SF2564, SF1102, SF1101, SF3679, SF2945, SF2837, SF3924

Subsystem: pyrimidine deoxyribonucleotides de novo biosynthesis I